One subsystem of Path2Models BMID000000141683, a genome-scale metabolic model of Flavobacterium indicum (strain DSM 17447 / CIP 109464 / GPTSA100-9): 3 reactions and 3 genes.
The model assigns no subsystems; reactions are grouped by the KEGG pathway of their KEGG reaction, so a group may be only a fragment of its pathway. Arrows are two-way because the pipeline did not curate directions.

1. S-adenosylmethioninamine:spermidine 3-aminopropyltransferase, EC 2.5.1.16, 2.5.1.22
   H(+) + 5'-S-methyl-5'-thioadenosine + spermine(4+) ⇌ spermidine(3+) + S-adenosylmethioninaminium  (intracellular)
   Genes: KQS_00840

2. (R)-Pantoate:beta-alanine ligase (AMP-forming), EC 6.3.2.1
   H(+) + diphosphate(3-) + AMP + (R)-pantothenate ⇌ beta-alanine zwitterion + ATP + (R)-pantoate  (intracellular)
   Genes: KQS_12590

3. L-aspartate 1-carboxy-lyase (beta-alanine-forming), EC 4.1.1.11, 4.1.1.15
   H(+) + L-aspartate(1-) ⇌ CO(2) + beta-alanine zwitterion  (intracellular)
   Genes: KQS_12595

Subsystem: beta-Alanine metabolism